A KEGG organism pathway
Organism: Klebsiella pneumoniae Kp52.145 (Prokaryotes > Bacteria > Enterobacteria > Klebsiella)
Projected from a reference pathway through KEGG orthologs, so not all of it need apply to this organism.

Reactions:
- 3-Oxo-OPC8-CoA => OPC6-CoA. OPC6-CoA + Acetyl-CoA <=> CoA + 3-Oxo-OPC8-CoA (R07891, EC 2.3.1.16). Catalysed by acetyl-CoA acyltransferase: fadI (BN49_3941), fadA (BN49_4500), paaJ2 (BN49_2649).
- 3-Oxo-OPC6-CoA => OPC4-CoA. OPC4-CoA + Acetyl-CoA <=> CoA + 3-Oxo-OPC6-CoA (R07895, EC 2.3.1.16). Catalysed by acetyl-CoA acyltransferase: fadI, fadA, paaJ2.
- 3-Oxo-OPC4-CoA => (+)-7-Isojasmonic acid CoA. (+)-7-Isojasmonic acid CoA + Acetyl-CoA <=> CoA + 3-Oxo-OPC4-CoA (R07899, EC 2.3.1.16). Catalysed by acetyl-CoA acyltransferase: fadI, fadA, paaJ2.
- Phosphatidylcholine => (9Z,12Z,15Z)-Octadecatrienoic acid. Phosphatidylcholine + H2O <=> 1-Acyl-sn-glycero-3-phosphocholine + (9Z,12Z,15Z)-Octadecatrienoic acid (R07859, EC 3.1.1.4). Catalysed by phospholipase A1/A2: pldA (BN49_4547).
- Phosphatidylcholine => (9Z,12Z,15Z)-Octadecatrienoic acid. Phosphatidylcholine + H2O <=> 2-Acyl-sn-glycero-3-phosphocholine + (9Z,12Z,15Z)-Octadecatrienoic acid (R07860, EC 3.1.1.32). Catalysed by phospholipase A1/A2: pldA.

Name of this pathway: alpha-Linolenic acid metabolism - Klebsiella pneumoniae Kp52.145
KEGG pathway kpnk00592
Class: Metabolism > Lipid metabolism
